Pathway: Glycerolipid metabolism - Ehrlichia chaffeensis Osceola
KEGG pathway echs00561
Organism: Ehrlichia chaffeensis Osceola (Prokaryotes > Bacteria > Alphaproteobacteria > Ehrlichia)
The steps and any description are KEGG's general ones. This genome's genes are matched to them by orthology.
Only part of this genome's gene assignments is listed here.
Class: Metabolism > Lipid metabolism

## Reactions
- 1-Acyl-sn-glycerol 3-phosphate => Phosphatidate. Phosphatidate + CoA <=> 1-Acyl-sn-glycerol 3-phosphate + Acyl-CoA (R02241, EC 2.3.1.51). Catalysed by 1-acyl-sn-glycerol-3-phosphate acyltransferase: ECHOSC_1003.
- Acyl phosphate + sn-Glycerol 3-phosphate => 1-Acyl-sn-glycerol 3-phosphate. Acyl phosphate + sn-Glycerol 3-phosphate <=> 1-Acyl-sn-glycerol 3-phosphate + Orthophosphate (R12241, EC 2.3.1.275). Catalysed by acyl phosphate:glycerol-3-phosphate acyltransferase: plsY (ECHOSC_0004).
- Acyl-[acyl-carrier protein] => Acyl phosphate. Acyl-[acyl-carrier protein] + Orthophosphate <=> Acyl phosphate + Acyl-carrier protein (R12240, EC 2.3.1.274). Catalysed by phosphate acyltransferase: plsX (ECHOSC_0391).
